Cardiolipin Biosynthesis CL(16:1(9Z)/18:1(9Z)/16:0/20:2(11Z,14Z)) (SMP0284354)

Organism: Mus musculus
Category: Metabolite Pathway / Metabolic

Description:
Cardiolipin (CL) is an important component of the inner mitochondrial membrane where it constitutes about 20% of the total lipid composition. It is essential for the optimal function of numerous enzymes that are involved in mitochondrial energy metabolism (Wikipedia). Cardiolipin biosynthesis occurs mainly in the mitochondria, but there also exists an alternative synthesis route for CDP-diacylglycerol that takes place in the endoplasmic reticulum. This second route may supplement this pathway. All membrane-localized enzymes are coloured dark green in the image. First, dihydroxyacetone phosphate (or glycerone phosphate) from glycolysis is used by the cytosolic enzyme glycerol-3-phosphate dehydrogenase [NAD(+)] to synthesize sn-glycerol 3-phosphate. Second, the mitochondrial outer membrane enzyme glycerol-3-phosphate acyltransferase esterifies an acyl-group to the sn-1 position of sn-glycerol 3-phosphate to form 1-acyl-sn-glycerol 3-phosphate (lysophosphatidic acid or LPA). Third, the enzyme 1-acyl-sn-glycerol-3-phosphate acyltransferase converts LPA into phosphatidic acid (PA or 1,2-diacyl-sn-glycerol 3-phosphate) by esterifying an acyl-group to the sn-2 position of the glycerol backbone. PA is then transferred to the inner mitochondrial membrane to continue cardiolipin synthesis. Fourth, magnesium-dependent phosphatidate cytidylyltransferase catalyzes the conversion of PA into CDP-diacylglycerol. Fifth, CDP-diacylglycerol--glycerol-3-phosphate 3-phosphatidyltransferase synthesizes phosphatidylglycerophosphate (PGP). Sixth, phosphatidylglycerophosphatase and protein-tyrosine phosphatase dephosphorylates PGP to form phosphatidylglycerol (PG). Last, cardiolipin synthase catalyzes the synthesis of cardiolipin by transferring a phosphatidyl group from a second CDP-diacylglycerol to PG. It requires a divalent metal cation cofactor.

Reactions among these elements:
1. Dihydroxyacetone phosphate + NADH => Glycerol 3-phosphate + NAD; catalyst: Glycerol-3-phosphate dehydrogenase [NAD(+)], cytoplasmic (Gpd1)
2. LysoPA(16:1(9Z)/0:0) + Oleoyl-CoA => PA(16:1(9Z)/18:1(9Z)) + Coenzyme A; catalyst: 1-Acyl-sn-glycerol-3-phosphate acyltransferase epsilon (Agpat5)
3. Cytidine triphosphate + PA(16:1(9Z)/18:1(9Z)) => Pyrophosphate + CDP-DG(16:1(9Z)/18:1(9Z)); catalyst: Phosphatidate cytidylyltransferase 2 (Cds2)
4. CDP-DG(16:1(9Z)/18:1(9Z)) + Glycerol 3-phosphate => PGP(16:1(9Z)/18:1(9Z)) + Cytidine monophosphate; catalyst: CDP-diacylglycerol--glycerol-3-phosphate 3-phosphatidyltransferase, mitochondrial (Pgs1)

Proteins:
Glycerol-3-phosphate dehydrogenase [NAD(+)], cytoplasmic (Gpd1, P13707); Glycerol-3-phosphate dehydrogenase [NAD(+)], cytoplasmic (Gpd1, Q5DTS5); 1-Acyl-sn-glycerol-3-phosphate acyltransferase epsilon (Agpat5, Q9D1E8); 1-acyl-sn-glycerol-3-phosphate acyltransferase epsilon (Agpat5, Q8CGN6); Phosphatidate cytidylyltransferase 2 (Cds2, Q99L43); Phosphatidate cytidylyltransferase 2 (Cds2, Q6NSU1); CDP-diacylglycerol--glycerol-3-phosphate 3-phosphatidyltransferase, mitochondrial (Pgs1, Q8BHF7); CDP-diacylglycerol--glycerol-3-phosphate 3-phosphatidyltransferase, mitochondrial (Pgs1, Q8R4R7); Phosphatidylglycerophosphatase and protein-tyrosine phosphatase 1 (Ptpmt1, Q66GT5); Phosphatidylglycerophosphatase and protein-tyrosine phosphatase 1 (Ptpmt1, Q9D622); Glycerol-3-phosphate acyltransferase; Cardiolipin synthase

Genes in the diagram:
Gpam, Crls1

Metabolites:
CDP-DG(16:1(9Z)/18:1(9Z)); Coenzyme A; Cytidine monophosphate; Cytidine triphosphate; Dihydroxyacetone phosphate; Glycerol 3-phosphate; Hydrogen Ion; LysoPA(16:1(9Z)/0:0); NAD; NADH; Oleoyl-CoA; PA(16:1(9Z)/18:1(9Z)); PG(16:0/16:0); PGP(16:1(9Z)/18:1(9Z)); Phosphate; Pyrophosphate; Water

References:
PMID 3027100, PMID 3755721, PMID 3015943, PMID 1721057, PMID 16682971, PMID 16141072